A KEGG organism pathway
Organism: Haemophilus influenzae 477 (Prokaryotes > Bacteria > other Gammaproteobacteria > Haemophilus)
Projected from a reference pathway through KEGG orthologs, so not all of it need apply to this organism.

Reaction sequence 1
1) beta-D-Glucose 6-phosphate => D-Glucono-1,5-lactone 6-phosphate. beta-D-Glucose 6-phosphate + NADP+ <=> D-Glucono-1,5-lactone 6-phosphate + NADPH + H+ (R02736, EC 1.1.1.363, 1.1.1.49). Catalysed by glucose-6-phosphate 1-dehydrogenase: zwf (NTHI477_01668). Alternatively: beta-D-Glucose 6-phosphate + NAD+ <=> D-Glucono-1,5-lactone 6-phosphate + NADH + H+ (R10907, EC 1.1.1.363). Catalysed by glucose-6-phosphate 1-dehydrogenase: zwf.
2) D-Glucono-1,5-lactone 6-phosphate => 6-Phospho-D-gluconate. D-Glucono-1,5-lactone 6-phosphate + H2O <=> 6-Phospho-D-gluconate (R02035, EC 3.1.1.31). Catalysed by 6-phosphogluconolactonase: pgl (NTHI477_01667).
3) 6-Phospho-D-gluconate => D-Ribulose 5-phosphate. 6-Phospho-D-gluconate + NADP+ <=> D-Ribulose 5-phosphate + CO2 + NADPH + H+ (R01528, EC 1.1.1.44). Catalysed by 6-phosphogluconate dehydrogenase: yqjI (NTHI477_01665). Alternatively: 6-Phospho-D-gluconate + NAD+ <=> D-Ribulose 5-phosphate + CO2 + NADH + H+ (R10221, EC 1.1.1.343). Catalysed by 6-phosphogluconate dehydrogenase: yqjI.
4) D-Ribulose 5-phosphate <=> D-Xylulose 5-phosphate (R01529, EC 5.1.3.1). Catalysed by ribulose-phosphate 3-epimerase: rpe (NTHI477_01676).
5) From the product of step 3: D-Ribulose 5-phosphate <=> D-Ribose 5-phosphate. D-Ribose 5-phosphate <=> D-Ribulose 5-phosphate (R01056, EC 5.3.1.6). Catalysed by ribose 5-phosphate isomerase A: rpiA (NTHI477_01579).
6) D-Ribose 5-phosphate + D-Xylulose 5-phosphate <=> Sedoheptulose 7-phosphate + D-Glyceraldehyde 3-phosphate. Sedoheptulose 7-phosphate + D-Glyceraldehyde 3-phosphate <=> D-Ribose 5-phosphate + D-Xylulose 5-phosphate (R01641, EC 2.2.1.1). Catalysed by transketolase: tktA (NTHI477_00698).
7) Sedoheptulose 7-phosphate + D-Glyceraldehyde 3-phosphate <=> D-Erythrose 4-phosphate + D-Fructose 6-phosphate (R08575, EC 2.2.1.2). Catalysed by transaldolase: talB (NTHI477_00610).
8) D-Erythrose 4-phosphate + D-Xylulose 5-phosphate <=> D-Fructose 6-phosphate + D-Glyceraldehyde 3-phosphate. D-Fructose 6-phosphate + D-Glyceraldehyde 3-phosphate <=> D-Erythrose 4-phosphate + D-Xylulose 5-phosphate (R01067, EC 2.2.1.1). Catalysed by transketolase: tktA.
9) D-Fructose 6-phosphate <=> alpha-D-Glucose 6-phosphate. alpha-D-Glucose 6-phosphate <=> D-Fructose 6-phosphate (R13199, EC 5.3.1.9). Catalysed by glucose-6-phosphate isomerase: pgi (NTHI477_00080).
10) alpha-D-Glucose 6-phosphate <=> beta-D-Glucose 6-phosphate (R02739, EC 5.3.1.9). Catalysed by glucose-6-phosphate isomerase: pgi.

Reaction sequence 2 (genes listed for only part of it)
1) D-Ribulose 5-phosphate + Formaldehyde <=> D-arabino-Hex-3-ulose 6-phosphate. Reaction R05338. No gene is listed for this step.
2) D-arabino-Hex-3-ulose 6-phosphate <=> D-Fructose 6-phosphate. Reaction R05339. No gene is listed for this step.
3) D-Fructose 6-phosphate => D-Fructose 1,6-bisphosphate. ATP + D-Fructose 6-phosphate <=> ADP + D-Fructose 1,6-bisphosphate (R00756, EC 2.7.1.11). Catalysed by 6-phosphofructokinase 1: pfkA (NTHI477_00727).
4) D-Fructose 1,6-bisphosphate <=> D-Glyceraldehyde 3-phosphate. D-Fructose 1,6-bisphosphate <=> Glycerone phosphate + D-Glyceraldehyde 3-phosphate (R01068, EC 4.1.2.13). Catalysed by fructose-bisphosphate aldolase, class II: fbaA (NTHI477_01633).

Further reactions
  2-Dehydro-3-deoxy-6-phospho-D-gluconate <=> D-Glyceraldehyde 3-phosphate + Pyruvate (R05605, EC 4.1.2.14). Catalysed by 2-dehydro-3-deoxyphosphogluconate aldolase / (4S)-4-hydroxy-2-oxoglutarate aldolase: eda (NTHI477_01076).
  D-Ribose 5-phosphate <=> 5-Phospho-alpha-D-ribose 1-diphosphate. ATP + D-Ribose 5-phosphate <=> AMP + 5-Phospho-alpha-D-ribose 1-diphosphate (R01049, EC 2.7.6.1). Catalysed by ribose-phosphate pyrophosphokinase: prs (NTHI477_00478).
  2-Dehydro-3-deoxy-D-gluconate => 2-Dehydro-3-deoxy-6-phospho-D-gluconate. ATP + 2-Dehydro-3-deoxy-D-gluconate <=> ADP + 2-Dehydro-3-deoxy-6-phospho-D-gluconate (R01541, EC 2.7.1.45). Catalysed by 2-dehydro-3-deoxygluconokinase: ydjH (NTHI477_01078).
  D-Fructose 1,6-bisphosphate => D-Fructose 6-phosphate. D-Fructose 1,6-bisphosphate + H2O <=> D-Fructose 6-phosphate + Orthophosphate (R00762, EC 3.1.3.11). Catalysed by fructose-1,6-bisphosphatase II: glpX (NTHI477_01765); fructose-1,6-bisphosphatase I: fbp (NTHI477_00518).
  alpha-D-Glucose 6-phosphate <=> beta-D-Fructose 6-phosphate (R02740, EC 5.3.1.9). Catalysed by glucose-6-phosphate isomerase: pgi.
  D-Ribose <=> D-Ribose 5-phosphate. ATP + D-Ribose <=> ADP + D-Ribose 5-phosphate (R01051, EC 2.7.1.15). Catalysed by ribokinase: rbsK (NTHI477_01616).
  2-Deoxy-D-ribose 5-phosphate <=> D-Glyceraldehyde 3-phosphate. 2-Deoxy-D-ribose 5-phosphate <=> D-Glyceraldehyde 3-phosphate + Acetaldehyde (R01066, EC 4.1.2.4). Catalysed by deoxyribose-phosphate aldolase: deoC1 (NTHI477_00619).
  Deoxyribose <=> 2-Deoxy-D-ribose 5-phosphate. 2-Deoxy-D-ribose 5-phosphate + ADP <=> Deoxyribose + ATP (R02750, EC 2.7.1.15). Catalysed by ribokinase: rbsK.

The pathway described above: Pentose phosphate pathway - Haemophilus influenzae 477
KEGG pathway hiw00030
Class: Metabolism > Carbohydrate metabolism

Modules complete in this genome
  Pentose phosphate pathway (Pentose phosphate cycle) (M00004)
  PRPP biosynthesis, ribose-5P => PRPP (M00005)
  Pentose phosphate pathway, oxidative phase, glucose-6P => ribulose-5P (M00006)
  Pentose phosphate pathway, non-oxidative phase, fructose-6P => ribose-5P (M00007)
